A KEGG organism pathway
Organism: Hydrogenophaga sp. YM1 (Prokaryotes > Bacteria > Betaproteobacteria > Hydrogenophaga) (part 3 of 8)
The steps and any description are KEGG's general ones. This genome's genes are matched to them by orthology.

[Reaction sequence 24]
2. Xanthosine 5'-phosphate <=> GMP. ATP + Xanthosine 5'-phosphate + Ammonia <=> AMP + Diphosphate + GMP (R01230, EC 6.3.5.2). Catalysed by GMP synthase (glutamine-hydrolysing): JNX00_11440, guaA (JNX00_11745). Alternatively: ATP + Xanthosine 5'-phosphate + L-Glutamine + H2O <=> AMP + Diphosphate + GMP + L-Glutamate (R01231, EC 6.3.5.2). Catalysed by GMP synthase (glutamine-hydrolysing): JNX00_11440, guaA.
3. GMP <=> GDP. ATP + GMP <=> ADP + GDP (R00332, EC 2.7.4.8). Catalysed by guanylate kinase: gmk (JNX00_16285).
4. GDP <=> GTP. ATP + GDP <=> ADP + GTP (R00330, EC 2.7.4.6). Catalysed by nucleoside-diphosphate kinase: ndk.

[Reaction sequence 25]
1. UMP <=> UDP. ATP + UMP <=> ADP + UDP (R00158, EC 2.7.4.22). Catalysed by uridylate kinase: JNX00_13855.
2. UDP <=> UTP. ATP + UDP <=> ADP + UTP (R00156, EC 2.7.4.6). Catalysed by nucleoside-diphosphate kinase: ndk.
3. UTP <=> CTP. ATP + UTP + Ammonia <=> ADP + Orthophosphate + CTP (R00571, EC 6.3.4.2). Catalysed by CTP synthase: JNX00_14330. Alternatively: ATP + UTP + L-Glutamine + H2O <=> ADP + Orthophosphate + CTP + L-Glutamate (R00573, EC 6.3.4.2). Catalysed by CTP synthase: JNX00_14330.
4. CTP <=> CDP. ATP + CDP <=> ADP + CTP (R00570, EC 2.7.4.6). Catalysed by nucleoside-diphosphate kinase: ndk.

[Reaction sequence 26]
1. L-Valine <=> 3-Methyl-2-oxobutanoic acid. Reaction R01214 (JNX00_01515), as in step 5 of reaction sequence 6.
2. 3-Methyl-2-oxobutanoic acid <=> 2-Dehydropantoate. 5,10-Methylenetetrahydrofolate + 3-Methyl-2-oxobutanoic acid + H2O <=> Tetrahydrofolate + 2-Dehydropantoate (R01226, EC 2.1.2.11). Catalysed by 3-methyl-2-oxobutanoate hydroxymethyltransferase: panB (JNX00_17340).
3. 2-Dehydropantoate <=> (R)-Pantoate. (R)-Pantoate + NADP+ <=> 2-Dehydropantoate + NADPH + H+ (R02472, EC 1.1.1.169). Catalysed by 2-dehydropantoate 2-reductase: JNX00_01595.
4. New starting compound: L-Aspartate <=> beta-Alanine. L-Aspartate <=> beta-Alanine + CO2 (R00489, EC 4.1.1.11). Catalysed by aspartate 1-decarboxylase: JNX00_21580.
5. (R)-Pantoate + beta-Alanine <=> Pantothenate. ATP + (R)-Pantoate + beta-Alanine <=> AMP + Diphosphate + Pantothenate (R02473, EC 6.3.2.1). Catalysed by pantoate--beta-alanine ligase: JNX00_17345.

[Reaction sequence 27]
1. D-Fructose 6-phosphate + D-Glyceraldehyde 3-phosphate <=> D-Erythrose 4-phosphate + D-Xylulose 5-phosphate (R01067, EC 2.2.1.1). Catalysed by transketolase: tkt (JNX00_22095).
2. D-Erythrose 4-phosphate + D-Fructose 6-phosphate <=> Sedoheptulose 7-phosphate + D-Glyceraldehyde 3-phosphate. Sedoheptulose 7-phosphate + D-Glyceraldehyde 3-phosphate <=> D-Erythrose 4-phosphate + D-Fructose 6-phosphate (R08575, EC 2.2.1.2). Catalysed by transaldolase: tal (JNX00_04650).
3. Sedoheptulose 7-phosphate + D-Glyceraldehyde 3-phosphate <=> D-Ribose 5-phosphate + D-Xylulose 5-phosphate (R01641, EC 2.2.1.1). Catalysed by transketolase: tkt.
4. D-Xylulose 5-phosphate <=> D-Ribulose 5-phosphate. D-Ribulose 5-phosphate <=> D-Xylulose 5-phosphate (R01529, EC 5.1.3.1). Catalysed by ribulose-phosphate 3-epimerase: rpe (JNX00_01860).
5. D-Ribulose 5-phosphate <=> D-Ribose 5-phosphate. D-Ribose 5-phosphate <=> D-Ribulose 5-phosphate (R01056, EC 5.3.1.6). Catalysed by ribose 5-phosphate isomerase A: rpiA (JNX00_09380).

[Reaction sequence 28]
1. Pantothenate <=> D-4'-Phosphopantothenate. ATP + Pantothenate <=> ADP + D-4'-Phosphopantothenate (R03018, EC 2.7.1.33). Catalysed by type III pantothenate kinase: JNX00_18060.
2. D-4'-Phosphopantothenate <=> (R)-4'-Phosphopantothenoyl-L-cysteine. CTP + D-4'-Phosphopantothenate + L-Cysteine <=> CMP + Diphosphate + (R)-4'-Phosphopantothenoyl-L-cysteine (R04231, EC 6.3.2.5). Catalysed by phosphopantothenoylcysteine decarboxylase / phosphopantothenate---cysteine ligase: coaBC (JNX00_14325).
3. (R)-4'-Phosphopantothenoyl-L-cysteine <=> Pantetheine 4'-phosphate. (R)-4'-Phosphopantothenoyl-L-cysteine <=> Pantetheine 4'-phosphate + CO2 (R03269, EC 4.1.1.36). Catalysed by phosphopantothenoylcysteine decarboxylase / phosphopantothenate---cysteine ligase: coaBC.
4. Pantetheine 4'-phosphate <=> Dephospho-CoA. ATP + Pantetheine 4'-phosphate <=> Diphosphate + Dephospho-CoA (R03035, EC 2.7.7.3). Catalysed by pantetheine-phosphate adenylyltransferase: coaD (JNX00_16390).
5. Dephospho-CoA <=> CoA. ATP + Dephospho-CoA <=> ADP + CoA (R00130, EC 2.7.1.24). Catalysed by dephospho-CoA kinase: JNX00_05045.

[Reaction sequence 29]
1. Pimeloyl-[acyl-carrier protein] <=> 8-Amino-7-oxononanoate. Pimeloyl-[acyl-carrier protein] + L-Alanine <=> 8-Amino-7-oxononanoate + Acyl-carrier protein + CO2 (R10124, EC 2.3.1.47). Catalysed by 8-amino-7-oxononanoate synthase: JNX00_02900.
2. New starting compound: Pimeloyl-CoA <=> 8-Amino-7-oxononanoate. Pimeloyl-CoA + L-Alanine <=> 8-Amino-7-oxononanoate + CoA + CO2 (R03210, EC 2.3.1.47). Catalysed by 8-amino-7-oxononanoate synthase: JNX00_02900.
3. 8-Amino-7-oxononanoate <=> 7,8-Diaminononanoate. S-Adenosyl-L-methionine + 8-Amino-7-oxononanoate <=> S-Adenosyl-4-methylthio-2-oxobutanoate + 7,8-Diaminononanoate (R03231, EC 2.6.1.62). Catalysed by adenosylmethionine---8-amino-7-oxononanoate aminotransferase: bioA (JNX00_02895).
4. 7,8-Diaminononanoate <=> Dethiobiotin. ATP + 7,8-Diaminononanoate + CO2 <=> ADP + Orthophosphate + Dethiobiotin (R03182, EC 6.3.3.3). Catalysed by dethiobiotin synthetase: bioD (JNX00_02905).
5. Dethiobiotin <=> Biotin. Dethiobiotin + Sulfur donor + 2 S-Adenosyl-L-methionine + 2 e- + 2 H+ <=> Biotin + 2 L-Methionine + 2 5'-Deoxyadenosine (R01078, EC 2.8.1.6). Catalysed by biotin synthase: bioB (JNX00_10370).

[Reaction sequence 30]
1. 3,4-Dihydroxyphenylacetate <=> 2-Hydroxy-5-carboxymethylmuconate semialdehyde. 3,4-Dihydroxyphenylacetate + Oxygen <=> 2-Hydroxy-5-carboxymethylmuconate semialdehyde (R03303, EC 1.13.11.15). Catalysed by 3,4-dihydroxyphenylacetate 2,3-dioxygenase: hpaD (JNX00_01570), hpaD (JNX00_07020).
2. 2-Hydroxy-5-carboxymethylmuconate semialdehyde <=> 5-Carboxymethyl-2-hydroxymuconate. 2-Hydroxy-5-carboxymethylmuconate semialdehyde + NAD+ + H2O <=> 5-Carboxymethyl-2-hydroxymuconate + NADH + H+ (R04418, EC 1.1.1.312, 1.2.1.60). Catalysed by 5-carboxymethyl-2-hydroxymuconic-semialdehyde dehydrogenase: hpaE (JNX00_01565); 2-hydroxy-4-carboxymuconate semialdehyde hemiacetal dehydrogenase: JNX00_11390.
3. 5-Carboxymethyl-2-hydroxymuconate <=> 5-Carboxy-2-oxohept-3-enedioate (R04379, EC 5.3.3.10). Catalysed by 5-carboxymethyl-2-hydroxymuconate isomerase: JNX00_01575.
4. 5-Carboxy-2-oxohept-3-enedioate <=> 2-Hydroxyhepta-2,4-dienedioate. 5-Carboxy-2-oxohept-3-enedioate <=> 2-Hydroxyhepta-2,4-dienedioate + CO2 (R04380, EC 4.1.1.68). Catalysed by 5-oxopent-3-ene-1,2,5-tricarboxylate decarboxylase / 2-hydroxyhepta-2,4-diene-1,7-dioate isomerase: JNX00_01560.
5. 2-Hydroxyhepta-2,4-dienedioate <=> 2-Oxohept-3-enedioate. 2-Oxohept-3-enedioate <=> 2-Hydroxyhepta-2,4-dienedioate (R04134, EC 5.3.3.-). Catalysed by 5-oxopent-3-ene-1,2,5-tricarboxylate decarboxylase / 2-hydroxyhepta-2,4-diene-1,7-dioate isomerase: JNX00_01560.

[Reaction sequence 31]
1. GTP <=> (8S)-3',8-Cyclo-7,8-dihydroguanosine 5'-triphosphate. GTP + S-Adenosyl-L-methionine + Reduced acceptor <=> (8S)-3',8-Cyclo-7,8-dihydroguanosine 5'-triphosphate + 5'-Deoxyadenosine + L-Methionine + Acceptor (R09394, EC 4.1.99.22). Catalysed by GTP 3',8-cyclase: moaA (JNX00_09615).
2. (8S)-3',8-Cyclo-7,8-dihydroguanosine 5'-triphosphate <=> Precursor Z. (8S)-3',8-Cyclo-7,8-dihydroguanosine 5'-triphosphate + H2O <=> Precursor Z + Diphosphate (R11372, EC 4.6.1.17). Catalysed by cyclic pyranopterin monophosphate synthase: moaC (JNX00_21970).
3. Precursor Z <=> Molybdopterin. Precursor Z + 2 Thiocarboxy-[sulfur-carrier protein] <=> Molybdopterin + 2 Sulfur-carrier protein (R09395, EC 2.8.1.12). Catalysed by molybdopterin synthase catalytic subunit: JNX00_10230.
4. Molybdopterin <=> Adenylated molybdopterin. ATP + Molybdopterin <=> Diphosphate + Adenylated molybdopterin (R09726, EC 2.7.7.75). Catalysed by molybdopterin adenylyltransferase: mog (JNX00_15285).
5. Adenylated molybdopterin <=> Molybdoenzyme molybdenum cofactor. Adenylated molybdopterin + Molybdate <=> Molybdoenzyme molybdenum cofactor + AMP + H2O (R09735, EC 2.10.1.1). Catalysed by molybdopterin molybdotransferase: JNX00_09605, JNX00_10220.

[Reaction sequence 32]
1. IMP <=> N6-(1,2-Dicarboxyethyl)-AMP. GTP + IMP + L-Aspartate <=> GDP + Orthophosphate + N6-(1,2-Dicarboxyethyl)-AMP (R01135, EC 6.3.4.4). Catalysed by adenylosuccinate synthase: JNX00_13510.
2. N6-(1,2-Dicarboxyethyl)-AMP <=> AMP. N6-(1,2-Dicarboxyethyl)-AMP <=> Fumarate + AMP (R01083, EC 4.3.2.2). Catalysed by adenylosuccinate lyase: purB.
3. AMP <=> ADP. ATP + AMP <=> 2 ADP (R00127, EC 2.7.4.3). Catalysed by adenylate kinase: adk (JNX00_13195).
4. ADP <=> ATP. ATP + NDP <=> ADP + Nucleoside triphosphate (R00331, EC 2.7.4.6). Catalysed by nucleoside-diphosphate kinase: ndk.

[Reaction sequence 33]
1. D-Ribulose 5-phosphate <=> D-Arabinose 5-phosphate. D-Arabinose 5-phosphate <=> D-Ribulose 5-phosphate (R01530, EC 5.3.1.13). Catalysed by arabinose-5-phosphate isomerase: JNX00_22255.
2. D-Arabinose 5-phosphate <=> 3-Deoxy-D-manno-octulosonate 8-phosphate. 3-Deoxy-D-manno-octulosonate 8-phosphate + Orthophosphate <=> Phosphoenolpyruvate + D-Arabinose 5-phosphate + H2O (R03254, EC 2.5.1.55). Catalysed by 2-dehydro-3-deoxyphosphooctonate aldolase (KDO 8-P synthase): kdsA (JNX00_14335).
3. 3-Deoxy-D-manno-octulosonate 8-phosphate <=> 3-Deoxy-D-manno-octulosonate. 3-Deoxy-D-manno-octulosonate 8-phosphate + H2O <=> 3-Deoxy-D-manno-octulosonate + Orthophosphate (R03350, EC 3.1.3.45). Catalysed by 3-deoxy-D-manno-octulosonate 8-phosphate phosphatase (KDO 8-P phosphatase): JNX00_22250.
4. 3-Deoxy-D-manno-octulosonate <=> CMP-3-deoxy-D-manno-octulosonate. CTP + 3-Deoxy-D-manno-octulosonate <=> Diphosphate + CMP-3-deoxy-D-manno-octulosonate (R03351, EC 2.7.7.38). Catalysed by 3-deoxy-manno-octulosonate cytidylyltransferase (CMP-KDO synthetase): kdsB (JNX00_13190).

[Reaction sequence 34]
1. beta-D-Glucose 6-phosphate <=> D-Glucono-1,5-lactone 6-phosphate. beta-D-Glucose 6-phosphate + NADP+ <=> D-Glucono-1,5-lactone 6-phosphate + NADPH + H+ (R02736, EC 1.1.1.363, 1.1.1.49). Catalysed by glucose-6-phosphate 1-dehydrogenase: zwf (JNX00_07370).
2. D-Glucono-1,5-lactone 6-phosphate <=> 6-Phospho-D-gluconate. D-Glucono-1,5-lactone 6-phosphate + H2O <=> 6-Phospho-D-gluconate (R02035, EC 3.1.1.31). Catalysed by 6-phosphogluconolactonase: pgl (JNX00_07365).
3. 6-Phospho-D-gluconate <=> 2-Dehydro-3-deoxy-6-phospho-D-gluconate. 6-Phospho-D-gluconate <=> 2-Dehydro-3-deoxy-6-phospho-D-gluconate + H2O (R02036, EC 4.2.1.12). Catalysed by phosphogluconate dehydratase: JNX00_07360.
4. 2-Dehydro-3-deoxy-6-phospho-D-gluconate <=> D-Glyceraldehyde 3-phosphate + Pyruvate (R05605, EC 4.1.2.14). Catalysed by 2-dehydro-3-deoxyphosphogluconate aldolase / (4S)-4-hydroxy-2-oxoglutarate aldolase: eda (JNX00_07355).

[Reaction sequence 35]
1. Glycine + Lipoylprotein <=> [Protein]-S8-aminomethyldihydrolipoyllysine + CO2 (R03425, EC 1.4.4.2). Catalysed by glycine cleavage system P protein (glycine dehydrogenase): gcvP (JNX00_08510).
2. [Protein]-S8-aminomethyldihydrolipoyllysine + Tetrahydrofolate <=> Dihydrolipoylprotein + 5,10-Methylenetetrahydrofolate + Ammonia (R04125, EC 2.1.2.10). Catalysed by glycine cleavage system T protein (aminomethyltransferase): gcvT (JNX00_08520).
3. Dihydrolipoylprotein <=> Lipoylprotein. Dihydrolipoylprotein + NAD+ <=> Lipoylprotein + NADH + H+ (R03815, EC 1.8.1.4). Catalysed by dihydrolipoyl dehydrogenase: lpdA.
4. From the substrate of step 2: Glycine + Tetrahydrofolate <=> Ammonia + 5,10-Methylenetetrahydrofolate. Glycine + Tetrahydrofolate + NAD+ <=> 5,10-Methylenetetrahydrofolate + Ammonia + CO2 + NADH + H+ (R01221, EC 1.4.1.27). Catalysed by glycine cleavage system P protein (glycine dehydrogenase): gcvP; dihydrolipoyl dehydrogenase: lpdA; glycine cleavage system T protein (aminomethyltransferase): gcvT; glycine cleavage system H protein: gcvH (JNX00_08515), JNX00_14265.

[Reaction sequence 36]
1. 3-Methyl-2-oxobutanoic acid + Acetyl-CoA <=> alpha-Isopropylmalate. alpha-Isopropylmalate + CoA <=> Acetyl-CoA + 3-Methyl-2-oxobutanoic acid + H2O (R01213, EC 2.3.3.13). Catalysed by 2-isopropylmalate synthase: JNX00_14570, leuA (JNX00_14575).
2. alpha-Isopropylmalate => (2R,3S)-3-Isopropylmalate. alpha-Isopropylmalate <=> 2-Isopropylmaleate + H2O (R03968, EC 4.2.1.33). Catalysed by 3-isopropylmalate/(R)-2-methylmalate dehydratase large subunit: leuC (JNX00_15800); 3-isopropylmalate/(R)-2-methylmalate dehydratase small subunit: leuD (JNX00_15810). Then: (2R,3S)-3-Isopropylmalate <=> 2-Isopropylmaleate + H2O (R04001, EC 4.2.1.33). Catalysed by 3-isopropylmalate/(R)-2-methylmalate dehydratase large subunit: leuC; 3-isopropylmalate/(R)-2-methylmalate dehydratase small subunit: leuD.
3. (2R,3S)-3-Isopropylmalate <=> 4-Methyl-2-oxopentanoate. (2R,3S)-3-Isopropylmalate + NAD+ <=> (2S)-2-Isopropyl-3-oxosuccinate + NADH + H+ (R04426, EC 1.1.1.85). Catalysed by 3-isopropylmalate dehydrogenase: leuB (JNX00_15815). Then: 4-Methyl-2-oxopentanoate + CO2 <=> (2S)-2-Isopropyl-3-oxosuccinate (R01652). Non-enzymatic.

[Reaction sequence 37 (genes listed for only part of it)]
1. Acetyl-CoA <=> Malonyl-CoA. ATP + Acetyl-CoA + HCO3- <=> ADP + Orthophosphate + Malonyl-CoA (R00742, EC 6.4.1.2). Catalysed by acetyl-CoA carboxylase, biotin carboxylase subunit: accC (JNX00_05350); acetyl-CoA carboxylase carboxyl transferase subunit alpha: JNX00_08930; acetyl-CoA carboxylase carboxyl transferase subunit beta: JNX00_15850; acetyl-CoA carboxylase biotin carboxyl carrier protein: JNX00_05345.
2. Malonyl-CoA <=> Malonyl-[acyl-carrier protein]. Malonyl-CoA + Acyl-carrier protein <=> CoA + Malonyl-[acyl-carrier protein] (R01626, EC 2.3.1.39). Catalysed by [acyl-carrier-protein] S-malonyltransferase: fabD (JNX00_15945).
3. From the substrate of step 1: Acetyl-CoA <=> Acetyl-[acyl-carrier protein]. Reaction R01624. No gene is listed for this step.
4. Acetyl-[acyl-carrier protein] + Malonyl-[acyl-carrier protein] <=> Acetoacetyl-[acp]. Reaction R04355 (JNX00_09920, JNX00_09865, fabF), as in step 1 of reaction sequence 1.
* Alternative to steps 3-4: Acetyl-CoA + Malonyl-[acyl-carrier protein] <=> Acetoacetyl-[acp]. Acetyl-CoA + Malonyl-[acyl-carrier protein] <=> Acetoacetyl-[acp] + CoA + CO2 (R10707, EC 2.3.1.180). Catalysed by 3-oxoacyl-[acyl-carrier-protein] synthase III: JNX00_05760, JNX00_15950.

[Reaction sequence 38]
1. D-Glucose 1-phosphate <=> dTDP-glucose. dTTP + D-Glucose 1-phosphate <=> Diphosphate + dTDP-glucose (R02328, EC 2.7.7.24). Catalysed by glucose-1-phosphate thymidylyltransferase: rfbA (JNX00_01495).
2. dTDP-glucose <=> dTDP-4-oxo-6-deoxy-D-glucose. dTDP-glucose <=> dTDP-4-oxo-6-deoxy-D-glucose + H2O (R06513, EC 4.2.1.46). Catalysed by dTDP-glucose 4,6-dehydratase: rfbB (JNX00_01505).
3. dTDP-4-oxo-6-deoxy-D-glucose <=> dTDP-4-dehydro-beta-L-rhamnose (R06514, EC 5.1.3.13). Catalysed by dTDP-4-dehydrorhamnose 3,5-epimerase: rfbC (JNX00_01490).
4. dTDP-4-dehydro-beta-L-rhamnose <=> dTDP-L-rhamnose. dTDP-L-rhamnose + NADP+ <=> dTDP-4-dehydro-beta-L-rhamnose + NADPH + H+ (R02777, EC 1.1.1.133). Catalysed by dTDP-4-dehydrorhamnose reductase: JNX00_01340, rfbD (JNX00_01500).

[Reaction sequence 39]
1. Octanoyl-[acp] <=> [Lipoyl-carrier protein E2]-N6-octanoyl-L-lysine. Octanoyl-[acp] + Lipoyl-carrier protein E2 <=> [Lipoyl-carrier protein E2]-N6-octanoyl-L-lysine + Acyl-carrier protein (R12427, EC 2.3.1.181). Catalysed by lipoyl(octanoyl) transferase: lipB (JNX00_20855).
2. [Lipoyl-carrier protein E2]-N6-octanoyl-L-lysine <=> Enzyme N6-(dihydrolipoyl)lysine. [Lipoyl-carrier protein E2]-N6-octanoyl-L-lysine + [Fe-S] cluster scaffold protein carrying a [4Fe-4S]2+ cluster + 2 S-Adenosyl-L-methionine + 2 Reduced [2Fe-2S] ferredoxin + 8 H+ <=> Enzyme N6-(dihydrolipoyl)lysine + [Fe-S] cluster scaffold protein + 2 Hydrogen sulfide + 4 Fe2+ + 2 L-Methionine + 2 5'-Deoxyadenosine + 2 Oxidized [2Fe-2S] ferredoxin (R12423, EC 2.8.1.8). Catalysed by lipoyl synthase: lipA (JNX00_20860).
3. From the substrate of step 1: Octanoyl-[acp] <=> [Glycine cleavage system H]-N6-octanoyl-L-lysine. Octanoyl-[acp] + Glycine cleavage system H <=> [Glycine cleavage system H]-N6-octanoyl-L-lysine + Acyl-carrier protein (R12428, EC 2.3.1.181). Catalysed by lipoyl(octanoyl) transferase: lipB.
4. [Glycine cleavage system H]-N6-octanoyl-L-lysine <=> Dihydrolipoylprotein. [Glycine cleavage system H]-N6-octanoyl-L-lysine + [Fe-S] cluster scaffold protein carrying a [4Fe-4S]2+ cluster + 2 S-Adenosyl-L-methionine + 2 Reduced [2Fe-2S] ferredoxin + 8 H+ <=> Dihydrolipoylprotein + [Fe-S] cluster scaffold protein + 2 Hydrogen sulfide + 4 Fe2+ + 2 L-Methionine + 2 5'-Deoxyadenosine + 2 Oxidized [2Fe-2S] ferredoxin (R12424, EC 2.8.1.8). Catalysed by lipoyl synthase: lipA.

[Reaction sequence 40]
1. GMP <=> Guanosine. GMP + H2O <=> Guanosine + Orthophosphate (R01227, EC 3.1.3.5). Catalysed by 5'-nucleotidase: JNX00_04500; 5'/3'-nucleotidase: surE.
2. Guanosine <=> Guanine. Guanosine + Orthophosphate <=> Guanine + alpha-D-Ribose 1-phosphate (R02147, EC 2.4.2.1). Catalysed by purine-nucleoside/S-methyl-5'-thioadenosine phosphorylase / adenosine deaminase: pgeF; purine/pyrimidine-nucleoside phosphorylase: JNX00_06190.
3. Guanine <=> Xanthine. Guanine + H2O <=> Xanthine + Ammonia (R01676, EC 3.5.4.3). Catalysed by guanine deaminase: guaD (JNX00_05875).
4. Xanthine <=> Urate. Reaction R02103 (xdhA, xdhB), as in step 7 of reaction sequence 22.

[Reaction sequence 41]
1. 3-Phospho-D-glycerate <=> 3-Phosphonooxypyruvate. 3-Phospho-D-glycerate + NAD+ <=> 3-Phosphonooxypyruvate + NADH + H+ (R01513, EC 1.1.1.95). Catalysed by D-3-phosphoglycerate dehydrogenase / 2-oxoglutarate reductase: JNX00_13220, JNX00_19950.
2. 3-Phosphonooxypyruvate <=> O-Phospho-L-serine. O-Phospho-L-serine + 2-Oxoglutarate <=> 3-Phosphonooxypyruvate + L-Glutamate (R04173, EC 2.6.1.52). Catalysed by phosphoserine aminotransferase: serC (JNX00_08255).
3. O-Phospho-L-serine <=> L-Serine. O-Phospho-L-serine + H2O <=> L-Serine + Orthophosphate (R00582, EC 3.1.3.3). Catalysed by phosphoserine phosphatase: serB (JNX00_13965).

[Reaction sequence 42]
1. Chorismate <=> Prephenate (R01715, EC 5.4.99.5). Catalysed by chorismate mutase / prephenate dehydratase: pheA (JNX00_08250).
2. Prephenate <=> Phenylpyruvate. Prephenate <=> Phenylpyruvate + H2O + CO2 (R01373, EC 4.2.1.51). Catalysed by chorismate mutase / prephenate dehydratase: pheA.
3. Phenylpyruvate <=> L-Phenylalanine. L-Phenylalanine + 2-Oxoglutarate <=> Phenylpyruvate + L-Glutamate (R00694, EC 2.6.1.57, 2.6.1.9). Catalysed by histidinol-phosphate aminotransferase: JNX00_04895, JNX00_10365, JNX00_16860; aromatic-amino-acid transaminase: JNX00_11590.

[Reaction sequence 43]
1. Chorismate <=> Prephenate. Reaction R01715 (pheA), as in step 1 of reaction sequence 42.
2. Prephenate <=> 3-(4-Hydroxyphenyl)pyruvate. Prephenate + NAD+ <=> 3-(4-Hydroxyphenyl)pyruvate + CO2 + NADH + H+ (R01728, EC 1.3.1.12). Catalysed by prephenate dehydrogenase: JNX00_08245.
3. 3-(4-Hydroxyphenyl)pyruvate <=> L-Tyrosine. L-Tyrosine + 2-Oxoglutarate <=> 3-(4-Hydroxyphenyl)pyruvate + L-Glutamate (R00734, EC 2.6.1.57, 2.6.1.9). Catalysed by histidinol-phosphate aminotransferase: JNX00_04895, JNX00_10365, JNX00_16860; aromatic-amino-acid transaminase: JNX00_11590.

[Reaction sequence 44]
1. L-Glutamate <=> L-Glutamyl 5-phosphate. ATP + L-Glutamate <=> ADP + L-Glutamyl 5-phosphate (R00239, EC 2.7.2.11). Catalysed by glutamate 5-kinase: JNX00_05090.
2. L-Glutamyl 5-phosphate <=> L-Glutamate 5-semialdehyde. L-Glutamate 5-semialdehyde + Orthophosphate + NADP+ <=> L-Glutamyl 5-phosphate + NADPH + H+ (R03313, EC 1.2.1.41). Catalysed by glutamate-5-semialdehyde dehydrogenase: JNX00_21285.
3. L-Glutamate 5-semialdehyde <=> (S)-1-Pyrroline-5-carboxylate. L-Glutamate 5-semialdehyde <=> (S)-1-Pyrroline-5-carboxylate + H2O (R03314). Non-enzymatic.
4. (S)-1-Pyrroline-5-carboxylate <=> L-Proline. L-Proline + NADP+ <=> (S)-1-Pyrroline-5-carboxylate + NADPH + H+ (R01251, EC 1.5.1.2). Catalysed by pyrroline-5-carboxylate reductase: JNX00_19060.

[Reaction sequence 45]
1. Nitrate <=> Nitrite. Nitrite + Acceptor + H2O <=> Nitrate + Reduced acceptor (R00798, EC 1.7.99.-). Catalysed by nitrate reductase / nitrite oxidoreductase, alpha subunit: JNX00_06550; nitrate reductase / nitrite oxidoreductase, beta subunit: narH (JNX00_06560); assimilatory nitrate reductase catalytic subunit: JNX00_15245; nitrate reductase gamma subunit: narI (JNX00_06570).
2. Nitrite <=> Ammonia. Ammonia + 3 NAD+ + 2 H2O <=> Nitrite + 3 NADH + 3 H+ (R00787, EC 1.7.1.4). Catalysed by nitrite reductase [NAD(P)H] small subunit: nirD (JNX00_15240); nitrite reductase [NAD(P)H] large subunit: JNX00_15235. Alternatively: Ammonia + 3 NADP+ + 2 H2O <=> Nitrite + 3 NADPH + 3 H+ (R00789, EC 1.7.1.4). Catalysed by nitrite reductase [NAD(P)H] small subunit: nirD; nitrite reductase [NAD(P)H] large subunit: JNX00_15235.

[Reaction sequence 46]
1. Phosphatidylethanolamine <=> Phosphatidyl-N-methylethanolamine. S-Adenosyl-L-methionine + Phosphatidylethanolamine <=> S-Adenosyl-L-homocysteine + Phosphatidyl-N-methylethanolamine (R02056, EC 2.1.1.17). Catalysed by phosphatidylethanolamine/phosphatidyl-N-methylethanolamine N-methyltransferase: JNX00_11555.
2. Phosphatidyl-N-methylethanolamine <=> Phosphatidyl-N-dimethylethanolamine. S-Adenosyl-L-methionine + Phosphatidyl-N-methylethanolamine <=> S-Adenosyl-L-homocysteine + Phosphatidyl-N-dimethylethanolamine (R03424, EC 2.1.1.71). Catalysed by phosphatidylethanolamine/phosphatidyl-N-methylethanolamine N-methyltransferase: JNX00_11555.
3. Phosphatidyl-N-dimethylethanolamine <=> Phosphatidylcholine. S-Adenosyl-L-methionine + Phosphatidyl-N-dimethylethanolamine <=> S-Adenosyl-L-homocysteine + Phosphatidylcholine (R01320, EC 2.1.1.71). Catalysed by phosphatidylethanolamine/phosphatidyl-N-methylethanolamine N-methyltransferase: JNX00_11555.

[Reaction sequence 47]
1. Phosphatidate <=> CDP-diacylglycerol. CTP + Phosphatidate <=> Diphosphate + CDP-diacylglycerol (R01799, EC 2.7.7.41). Catalysed by phosphatidate cytidylyltransferase: JNX00_05270, JNX00_13840.
2. CDP-diacylglycerol <=> Phosphatidylserine. CDP-diacylglycerol + L-Serine <=> CMP + Phosphatidylserine (R01800, EC 2.7.8.8). Catalysed by CDP-diacylglycerol---serine O-phosphatidyltransferase: pssA (JNX00_14580).
3. Phosphatidylserine <=> Phosphatidylethanolamine. Phosphatidylserine <=> Phosphatidylethanolamine + CO2 (R02055, EC 4.1.1.65). Catalysed by phosphatidylserine decarboxylase: psd (JNX00_06735), psd (JNX00_18170).

[Reaction sequence 48]
1. Carbamoyl phosphate + L-Ornithine <=> L-Citrulline. Carbamoyl phosphate + L-Ornithine <=> Orthophosphate + L-Citrulline (R01398, EC 2.1.3.3). Catalysed by ornithine carbamoyltransferase: argF (JNX00_15640).
2. L-Citrulline + L-Aspartate <=> N-(L-Arginino)succinate. ATP + L-Citrulline + L-Aspartate <=> AMP + Diphosphate + N-(L-Arginino)succinate (R01954, EC 6.3.4.5). Catalysed by argininosuccinate synthase: argG (JNX00_06185).
3. N-(L-Arginino)succinate <=> L-Arginine + Fumarate. N-(L-Arginino)succinate <=> Fumarate + L-Arginine (R01086, EC 4.3.2.1). Catalysed by argininosuccinate lyase: argH (JNX00_16510).

[Reaction sequence 49]
1. UDP-N-acetyl-alpha-D-glucosamine <=> UDP-2-acetamido-4-dehydro-2,6-dideoxyglucose. UDP-N-acetyl-alpha-D-glucosamine <=> UDP-2-acetamido-4-dehydro-2,6-dideoxyglucose + H2O (R10266, EC 4.2.1.135). Catalysed by UDP-N-acetylglucosamine 4,6-dehydratase: JNX00_01310.
2. UDP-2-acetamido-4-dehydro-2,6-dideoxyglucose <=> UDP-2-acetamido-2,6-dideoxy-alpha-D-glucose. UDP-2-acetamido-4-dehydro-2,6-dideoxyglucose + NADPH + H+ <=> UDP-2-acetamido-2,6-dideoxy-alpha-D-glucose + NADP+ (R12556, EC 1.1.1.426). Catalysed by UDP-N-acetyl-alpha-D-quinovosamine dehydrogenase: JNX00_01325. Alternatively: UDP-2-acetamido-4-dehydro-2,6-dideoxyglucose + NADH + H+ <=> UDP-2-acetamido-2,6-dideoxy-alpha-D-glucose + NAD+ (R12760, EC 1.1.1.426). Catalysed by UDP-N-acetyl-alpha-D-quinovosamine dehydrogenase: JNX00_01325.

[Reaction sequence 50]
1. D-Fructose 6-phosphate <=> D-Mannose 6-phosphate. D-Mannose 6-phosphate <=> D-Fructose 6-phosphate (R00772, EC 5.3.1.8). Catalysed by mannose-1-phosphate guanylyltransferase / mannose-6-phosphate isomerase: JNX00_15985.
2. D-Mannose 6-phosphate <=> D-Mannose 1-phosphate (R01818, EC 5.4.2.8). Catalysed by phosphomannomutase: JNX00_06310.
3. D-Mannose 1-phosphate <=> GDP-mannose. GTP + D-Mannose 1-phosphate <=> Diphosphate + GDP-mannose (R00885, EC 2.7.7.13). Catalysed by mannose-1-phosphate guanylyltransferase / mannose-6-phosphate isomerase: JNX00_15985.

[Reaction sequence 51]
1. L-Glutamate <=> gamma-L-Glutamyl-L-cysteine. ATP + L-Glutamate + L-Cysteine <=> ADP + Orthophosphate + gamma-L-Glutamyl-L-cysteine (R00894, EC 6.3.2.2). Catalysed by glutamate---cysteine ligase: JNX00_07795, gshA (JNX00_21245); glutamate---cysteine ligase / carboxylate-amine ligase: JNX00_18195.
2. gamma-L-Glutamyl-L-cysteine <=> Glutathione. ATP + gamma-L-Glutamyl-L-cysteine + Glycine <=> ADP + Orthophosphate + Glutathione (R00497, EC 6.3.2.3). Catalysed by glutathione synthase: gshB (JNX00_21215).

[Reaction sequence 52]
1. Terephthalate <=> (3S,4R)-3,4-Dihydroxycyclohexa-1,5-diene-1,4-dicarboxylate. Terephthalate + Oxygen + NADH + H+ <=> (3S,4R)-3,4-Dihydroxycyclohexa-1,5-diene-1,4-dicarboxylate + NAD+ (R05148, EC 1.14.12.15). Catalysed by terephthalate 1,2-dioxygenase oxygenase component alpha subunit: JNX00_14780; terephthalate 1,2-dioxygenase oxygenase component beta subunit: JNX00_14775; terephthalate 1,2-dioxygenase reductase component: JNX00_14765.
2. (3S,4R)-3,4-Dihydroxycyclohexa-1,5-diene-1,4-dicarboxylate <=> 3,4-Dihydroxybenzoate. (3S,4R)-3,4-Dihydroxycyclohexa-1,5-diene-1,4-dicarboxylate + NAD+ <=> 3,4-Dihydroxybenzoate + CO2 + NADH + H+ (R01633, EC 1.3.1.53). Catalysed by 1,2-dihydroxy-3,5-cyclohexadiene-1,4-dicarboxylate dehydrogenase: JNX00_14770.

[Reaction sequence 53]
1. Salicylate <=> 2,5-Dihydroxybenzoate. Salicylate + NADH + Oxygen + H+ <=> 2,5-Dihydroxybenzoate + NAD+ + H2O (R07709, EC 1.14.13.172). Catalysed by naphthalene 1,2-dioxygenase ferredoxin component: JNX00_11260, JNX00_12205, JNX00_19095; naphthalene 1,2-dioxygenase ferredoxin reductase component: JNX00_12180; salicylate 5-hydroxylase large subunit: JNX00_12195, JNX00_19115; salicylate 5-hydroxylase small subunit: JNX00_12200, JNX00_19110. Alternatively: Salicylate + NADPH + Oxygen + H+ <=> 2,5-Dihydroxybenzoate + NADP+ + H2O (R07710, EC 1.14.13.172). Catalysed by naphthalene 1,2-dioxygenase ferredoxin component: JNX00_11260, JNX00_12205, JNX00_19095; naphthalene 1,2-dioxygenase ferredoxin reductase component: JNX00_12180; salicylate 5-hydroxylase large subunit: JNX00_12195, JNX00_19115; salicylate 5-hydroxylase small subunit: JNX00_12200, JNX00_19110.

[Reaction sequence 54]
1. L-Proline <=> (S)-1-Pyrroline-5-carboxylate. L-Proline + Quinone <=> (S)-1-Pyrroline-5-carboxylate + Hydroquinone (R01253, EC 1.5.5.2). Catalysed by RHH-type transcriptional regulator, proline utilization regulon repressor / proline dehydrogenase / delta 1-pyrroline-5-carboxylate dehydrogenase: JNX00_19555.
2. (S)-1-Pyrroline-5-carboxylate <=> L-Glutamate 5-semialdehyde. L-Glutamate 5-semialdehyde <=> (S)-1-Pyrroline-5-carboxylate + H2O (R03314). Non-enzymatic.
3. L-Glutamate 5-semialdehyde <=> L-Glutamate. L-Glutamate 5-semialdehyde + NADP+ + H2O <=> L-Glutamate + NADPH + H+ (R13148, EC 1.2.1.88). Catalysed by 1-pyrroline-5-carboxylate dehydrogenase: JNX00_17710; RHH-type transcriptional regulator, proline utilization regulon repressor / proline dehydrogenase / delta 1-pyrroline-5-carboxylate dehydrogenase: JNX00_19555.

[Reaction sequence 55]
1. GDP-mannose <=> GDP-4-dehydro-6-deoxy-D-mannose. GDP-mannose <=> GDP-4-dehydro-6-deoxy-D-mannose + H2O (R00888, EC 4.2.1.47). Catalysed by GDPmannose 4,6-dehydratase: gmd (JNX00_21810).
2. GDP-4-dehydro-6-deoxy-D-mannose <=> GDP-L-fucose. GDP-L-fucose + NADP+ <=> GDP-4-dehydro-6-deoxy-D-mannose + NADPH + H+ (R05692, EC 1.1.1.271). Catalysed by GDP-L-fucose synthase: JNX00_21805.

[Reaction sequence 56]
1. UDP-glucose <=> UDP-glucuronate. UDP-glucose + H2O + 2 NAD+ <=> UDP-glucuronate + 2 NADH + 2 H+ (R00286, EC 1.1.1.22). Catalysed by UDPglucose 6-dehydrogenase: JNX00_13455.
2. UDP-glucuronate <=> UDP-D-galacturonate (R01385, EC 5.1.3.6). Catalysed by UDP-glucuronate 4-epimerase: JNX00_05675.

[Reaction sequence 57 (genes listed for only part of it)]
1. Acetyl-CoA <=> Pyruvate. Reaction R01196. No gene is listed for this step.
2. Pyruvate <=> Phosphoenolpyruvate. ATP + Pyruvate + H2O <=> AMP + Phosphoenolpyruvate + Orthophosphate (R00199, EC 2.7.9.2). Catalysed by pyruvate, water dikinase: ppsA (JNX00_10110).
3. Phosphoenolpyruvate <=> Oxaloacetate. Orthophosphate + Oxaloacetate <=> H2O + Phosphoenolpyruvate + CO2 (R00345, EC 4.1.1.31). Catalysed by phosphoenolpyruvate carboxylase: JNX00_05605.
4. Oxaloacetate <=> (S)-Malate. Reaction R00342 (JNX00_15760), as in step 10 of reaction sequence 5.
5. (S)-Malate <=> Fumarate. Reaction R01082 (JNX00_12710, JNX00_09150), as in step 9 of reaction sequence 5.
6. Fumarate <=> Succinate. Reaction R02164 (JNX00_15780, JNX00_15785, sdhC, sdhD), as in step 8 of reaction sequence 5.
7. Succinate <=> Succinyl-CoA. Reaction R00405 (sucD, sucC), as in step 7 of reaction sequence 5.
8. Succinyl-CoA <=> Succinate semialdehyde. Reaction R09280. No gene is listed for this step.
9. Succinate semialdehyde <=> 4-Hydroxybutanoic acid. Reaction R09281. No gene is listed for this step.
10. 4-Hydroxybutanoic acid <=> 4-Hydroxybutyryl-CoA. Reaction R09279. No gene is listed for this step.
11. 4-Hydroxybutyryl-CoA <=> Crotonoyl-CoA. 4-Hydroxybutyryl-CoA <=> Crotonoyl-CoA + H2O (R10782, EC 4.2.1.120). Catalysed by 4-hydroxybutyryl-CoA dehydratase / vinylacetyl-CoA-Delta-isomerase: JNX00_13705.
12. Crotonoyl-CoA <=> (S)-3-Hydroxybutanoyl-CoA. Reaction R03026 (JNX00_17030, JNX00_17780, JNX00_08465, JNX00_13425), as in step 26 of reaction sequence 2.
13. (S)-3-Hydroxybutanoyl-CoA <=> Acetoacetyl-CoA. Reaction R01975 (JNX00_13425, JNX00_12570, JNX00_17955), as in step 27 of reaction sequence 2.
14. Acetoacetyl-CoA <=> Acetyl-CoA. Reaction R00238 (JNX00_02810, JNX00_07775, JNX00_12565, JNX00_12765, JNX00_13420, JNX00_14880, JNX00_20370, JNX00_20620, JNX00_20680, JNX00_17950), as in step 28 of reaction sequence 2.

This pathway is Metabolic pathways - Hydrogenophaga sp. YM1.
KEGG pathway hyy01100
